One subsystem of I46 (AGStecher/OMM12-Resource), a genome-scale metabolic model of [Clostridium] innocuum: 54 reactions and 8 genes.

reaction | equation | compartment | EC | gene rule | PMID
L-Leucine:2-oxoglutarate aminotransferase | 2-Oxoglutarate + L-Leucine ⇌ L-Glutamate + 4MOP | cytosol | 2.6.1.42 | QQR26960_1 | -
L-Valine:2-oxoglutarate aminotransferase | 2-Oxoglutarate + L-Valine ⇌ L-Glutamate + 3-Methyl-2-oxobutanoate | cytosol | 2.6.1.42 | QQR26960_1 | -
L-Isoleucine:2-oxoglutarate aminotransferase | 2-Oxoglutarate + L-Isoleucine ⇌ L-Glutamate + 3MOP | cytosol | 2.6.1.42 | QQR26960_1 | -
(S)-3-methyl-2-oxopentanoate:NAD+ 2-oxidoreductase (CoA-methylbutanoylating) | NAD + CoA + 3MOP → CO2 + NADH + 2-Methylbutyryl-CoA | cytosol | 1.2.1.25 | QQR27297_1 | -
3-methyl-2-oxobutanoate:NAD+ oxidoreductase (CoA-mehtylpropanoylating) | NAD + CoA + 3-Methyl-2-oxobutanoate → CO2 + NADH + Isobutyryl-CoA | cytosol | 1.2.1.25 | QQR27297_1 | -
4-methyl-2-oxopentanoate:NAD+ oxidoreductase (CoA-mehtylpropanoylating) | NAD + CoA + 4MOP → CO2 + NADH + Isovaleryl-CoA | cytosol | 1.2.1.25 | QQR27297_1 | -
Dodecanoyl-[acyl-carrier protein]:malonyl-CoA C-acyltransferase(decarboxylating, oxoacyl- and enoyl-reducing) | H+ + NADH + (2E)-Dodecenoyl-[acp] → NAD + Dodecanoyl-ACP | cytosol | 1.3.1.9 | QQR25550_1 or QQR25551_1 or QQR25554_1 | -
dodecanoyl-[acyl-carrier-protein]:malonyl-[acyl-carrier-protein] C-acyltransferase (decarboxylating) | H+ + Dodecanoyl-ACP + Malonyl-acyl-carrierprotein- → CO2 + 3-oxotetradecanoyl-acp + ACP | cytosol | 2.3.1.179, 2.3.1.41 | QQR25550_1 or QQR25554_1 or QQR25555_1 | -
Dodecanoyl-[acyl-carrier-protein] hydrolase | H2O + Dodecanoyl-ACP → H+ + ACP + ddca | cytosol | 3.1.2.21 | QQR25467_1 or QQR27351_1 | -
(3R)-3-Hydroxybutanoyl-[acyl-carrier-protein] hydro-lyase | (R)-3-Hydroxybutanoyl-[acyl-carrier protein] → H2O + But-2-enoyl-[acyl-carrier protein] | cytosol | 4.2.1.59, 4.2.1.58, 4.2.1.60, 4.2.1.61 | - | -
Butyryl-[acyl-carrier protein]:malonyl-CoA C-acyltransferase(decarboxylating, oxoacyl- and enoyl-reducing) | H+ + NADH + But-2-enoyl-[acyl-carrier protein] → NAD + Butyryl-ACP | cytosol | 1.3.1.9 | QQR25550_1 or QQR25551_1 or QQR25554_1 | -
butyryl-[acyl-carrier protein]:malonyl-[acyl-carrier-protein] C-acyltransferase (decarboxylating) | H+ + Butyryl-ACP + Malonyl-acyl-carrierprotein- → CO2 + 3-Oxohexanoyl-[acp] + ACP | cytosol | 2.3.1.179, 2.3.1.41 | QQR25550_1 or QQR25554_1 or QQR25555_1 | -
3-hydroxyacyl-[acyl-carrier-protein] dehydratase (n-C4:0) | (R)-3-Hydroxyacyl-[acyl-carrier protein] ⇌ H2O + But-2-enoyl-[acyl-carrier protein] | cytosol | 4.2.1.59, 4.2.1.58, 4.2.1.60, 4.2.1.61 | - | -
(3R)-3-Hydroxybutanoyl-[acyl-carrier-protein] hydro-lyase | D-3-Hydroxyhexanoyl-[acp] ⇌ H2O + (2E)-Hexenoyl-[acp] | cytosol | 2.3.1.86 | QQR25550_1 or QQR25554_1 | -
Hexanoyl-[acyl-carrier protein]:malonyl-CoA C-acyltransferase(decarboxylating, oxoacyl- and enoyl-reducing) | H+ + NADH + (2E)-Hexenoyl-[acp] → NAD + Hexanoyl-ACP | cytosol | 1.3.1.9 | QQR25550_1 or QQR25551_1 or QQR25554_1 | -
hexanoyl-[acyl-carrier protein]:malonyl-[acyl-carrier-protein] C-acyltransferase (decarboxylating) | H+ + Hexanoyl-ACP + Malonyl-acyl-carrierprotein- → CO2 + 3-oxooctanoyl-acp + ACP | cytosol | 2.3.1.179, 2.3.1.41 | QQR25550_1 or QQR25554_1 or QQR25555_1 | -
Hexanoyl-[acyl-carrier protein]:oxoacyl- and enoyl-reducing and thioester-hydrolysing) | H+ + NADPH + (2E)-Hexenoyl-[acp] → NADP + Hexanoyl-ACP | cytosol | 2.3.1.86, 2.3.1.85 | QQR25551_1 or QQR25554_1 | -
(3R)-3-Hydroxypalmitoyl-[acyl-carrier-protein] hydro-lyase | R-3-hydroxypalmitoyl-acyl-carrierprotein- ⇌ H2O + (2E)-Hexadecenoyl-[acp] | cytosol | 2.3.1.86 | QQR25550_1 or QQR25554_1 | -
Hexadecanoyl-[acyl-carrier protein]:malonyl-CoA C-acyltransferase(decarboxylating, oxoacyl- and enoyl-reducing) | H+ + NADH + (2E)-Hexadecenoyl-[acp] → NAD + hexadecanoyl-acp | cytosol | 1.3.1.9 | QQR25550_1 or QQR25551_1 or QQR25554_1 | -
Hexadecanoyl-[acyl-carrier protein:malonyl-CoA C-acyltransferase(decarboxylating, oxoacyl- and enoyl-reducing and thioester-hydrolysing) | H+ + NADPH + (2E)-Hexadecenoyl-[acp] → NADP + hexadecanoyl-acp | cytosol | 2.3.1.86, 2.3.1.85 | QQR25554_1 | -
trans hexadecenoyl-[acp] reductase | H+ + NADH + (2E)-Hexadecenoyl-[acp] → NAD + Palmitoyl-ACP | cytosol | 1.3.1.9 | QQR25551_1 | -
trans hexadecenoyl-[acp] reductase (NADPH, B-specific) | H+ + NADPH + (2E)-Hexadecenoyl-[acp] ⇌ NADP + Palmitoyl-ACP | cytosol | 1.3.1.10, 1.3.1.104, 1.3.1.39 | QQR25551_1 | -
(3R)-3-Hydroxybutanoyl-[acyl-carrier-protein] hydro-lyase | (R)-3-Hydroxydecanoyl-[acyl-carrier protein] ⇌ H2O + (2E)-Decenoyl-[acp] | cytosol | 2.3.1.86 | QQR25550_1 or QQR25554_1 | -
Decanoyl-[acyl-carrier protein]:malonyl-CoA C-acyltransferase(decarboxylating, oxoacyl- and enoyl-reducing) | H+ + NADH + (2E)-Decenoyl-[acp] → NAD + Decanoyl-ACP | cytosol | 1.3.1.9 | QQR25550_1 or QQR25551_1 or QQR25554_1 | -
Decanoyl-[acyl-carrier protein]:malonyl-[acyl-carrier-protein] C-acyltransferase (decarboxylating) | H+ + Decanoyl-ACP + Malonyl-acyl-carrierprotein- → CO2 + 3-oxododecanoyl-acp + ACP | cytosol | 2.3.1.179, 2.3.1.41 | QQR25550_1 or QQR25554_1 or QQR25555_1 | -
fatty-acyl-ACP hydrolase | H2O + Decanoyl-ACP → H+ + ACP + Decanoate | cytosol | 3.1.2.14 | - | -
Decanoyl-[acyl-carrier protein]:malonyl-CoA C-acyltransferase(decarboxylating, oxoacyl- and enoyl-reducing and thioester-hydrolysing) | H+ + NADPH + (2E)-Decenoyl-[acp] → NADP + Decanoyl-ACP | cytosol | 2.3.1.86, 2.3.1.85 | QQR25554_1 | -
(3R)-3-Hydroxybutanoyl-[acyl-carrier-protein] hydro-lyase | (R)-3-Hydroxyoctanoyl-[acyl-carrier protein] → H2O + (2E)-Octenoyl-[acp] | cytosol | 2.3.1.86 | QQR25550_1 or QQR25554_1 | -
Octanoyl-[acyl-carrier protein]:malonyl-CoA C-acyltransferase(decarboxylating, oxoacyl- and enoyl-reducing) | H+ + NADH + (2E)-Octenoyl-[acp] → NAD + Octanoyl-ACP | cytosol | 1.3.1.9 | QQR25550_1 or QQR25551_1 or QQR25554_1 | -
Octanoyl-[acyl-carrier protein]:malonyl-[acyl-carrier-protein] C-acyltransferase (decarboxylating) | H+ + Octanoyl-ACP + Malonyl-acyl-carrierprotein- → CO2 + 3-oxodecanoyl-acp + ACP | cytosol | 2.3.1.179, 2.3.1.41 | QQR25550_1 or QQR25554_1 or QQR25555_1 | -
fatty-acyl-ACP hydrolase | H2O + Octanoyl-ACP → H+ + ACP + octanoate | cytosol | 3.1.2.14 | - | -
Octanoyl-[acyl-carrier protein]:malonyl-CoA C-acyltransferase(decarboxylating, oxoacyl- and enoyl-reducing and thioester-hydrolysing) | H+ + NADPH + (2E)-Octenoyl-[acp] → NADP + Octanoyl-ACP | cytosol | 2.3.1.86, 2.3.1.85 | QQR25551_1 or QQR25554_1 | -
(3R)-3-Hydroxypalmitoyl-[acyl-carrier-protein] hydro-lyase | HMA ⇌ H2O + (2E)-Tetradecenoyl-[acp] | cytosol | 2.3.1.86 | QQR25550_1 or QQR25554_1 | -
Tetradecanoyl-[acyl-carrier protein]:malonyl-CoA C-acyltransferase(decarboxylating, oxoacyl- and enoyl-reducing) | H+ + NADH + (2E)-Tetradecenoyl-[acp] → NAD + Myristoyl-ACP | cytosol | 1.3.1.9 | QQR25550_1 or QQR25551_1 or QQR25554_1 | -
Tetradecanoyl-[acyl-carrier protein]:malonyl-[acyl-carrier-protein] C-acyltransferase (decarboxylating) | H+ + Myristoyl-ACP + Malonyl-acyl-carrierprotein- → CO2 + 3-oxohexadecanoyl-acp + ACP | cytosol | 2.3.1.179, 2.3.1.41 | QQR25550_1 or QQR25554_1 or QQR25555_1 | -
fatty-acyl-ACP hydrolase | H2O + Myristoyl-ACP → H+ + ACP + Myristic acid | cytosol | 3.1.2.14 | - | -
Tetradecanoyl-[acyl-carrier protein]:malonyl-CoA C-acyltransferase(decarboxylating, oxoacyl- and enoyl-reducing and thioester-hydrolysing) | H+ + NADPH + (2E)-Tetradecenoyl-[acp] → NADP + Myristoyl-ACP | cytosol | 2.3.1.86, 2.3.1.85 | QQR25554_1 | -
Acyl-[acyl-carrier-protein]:malonyl-[acyl-carrier-protein] C-acyltransferase (decarboxylating) | H+ + Malonyl-acyl-carrierprotein- + Acetyl-ACP → CO2 + Acetoacetyl-ACP + ACP | cytosol | 2.3.1.179, 2.3.1.41 | QQR25550_1 or QQR25554_1 or QQR25555_1 | -
Dodecanoyl-[acyl-carrier protein]: malonyl-CoA C-acyltransferase(decarboxylating, oxoacyl- and enoyl-reducing and thioester-hydrolysing) | H+ + NADPH + (2E)-Dodecenoyl-[acp] → NADP + Dodecanoyl-ACP | cytosol | 2.3.1.86, 2.3.1.85 | QQR25551_1 or QQR25554_1 | -
acyl-[acyl-carrier-protein]:NAD+ oxidoreductase | H+ + NADH + trans-2,3-Dehydroacyl-[acyl-carrier protein] → NAD + Acyl-[acyl-carrier protein] | cytosol | 1.3.1.9 | QQR25551_1 | -
Acyl-[acyl-carrier protein]:NADP+ oxidoreductase (A-specific) | H+ + NADPH + trans-2,3-Dehydroacyl-[acyl-carrier protein] → NADP + Acyl-[acyl-carrier protein] | cytosol | 1.3.1.10, 1.3.1.104, 1.3.1.39 | QQR25551_1 | -
(3R)-3-Hydroxypalmitoyl-[acyl-carrier protein] hydro-lyase | R-3-hydroxypalmitoyl-acyl-carrierprotein- ⇌ H2O + 2-Hexadecenoyl-[acyl-carrier protein] | cytosol | 4.2.1.59, 4.2.1.58, 4.2.1.60, 4.2.1.61 | - | -
rxn07579 | H+ + NADH + (2E)-Octadecenoyl-[acp] → NAD + Stearoyl-[acyl-carrier protein] | cytosol | 1.3.1.9 | QQR25551_1 | -
RXN-9548 | H2O + Stearoyl-[acyl-carrier protein] → H+ + ACP + ocdca | cytosol | 3.1.2.14 | - | -
3-hydroxyacyl-[acyl-carrier-protein] dehydratase (n-C12:1) | (R)-3-hydroxy-cis-dodec-5-enoyl-[acyl-carrier protein] → H2O + trans-3-cis-5-dodecenoyl-[acyl-carrier protein] | cytosol | 4.2.1.59, 4.2.1.58, 4.2.1.60, 4.2.1.61 | - | -
enoyl-[acyl-carrier-protein] reductase (NADH) (n-C12:1) | H+ + NADH + trans-3-cis-5-dodecenoyl-[acyl-carrier protein] ⇌ NAD + cis-dodec-5-enoyl-[acyl-carrier protein] | cytosol | 1.3.1.9 | QQR25551_1 | -
3-hydroxyacyl-[acyl-carrier-protein] dehydratase (n-C14:1) | (R)-3-hydroxy-cis-myristol-7-eoyl-[acyl-carrier protein] → H2O + trans-3-cis-7-myristoleoyl-[acyl-carrier protein] | cytosol | 4.2.1.59, 4.2.1.58, 4.2.1.60, 4.2.1.61 | - | -
enoyl-[acyl-carrier-protein] reductase (NADH) (n-C14:1) | H+ + NADH + trans-3-cis-7-myristoleoyl-[acyl-carrier protein] ⇌ NAD + Tetradecenoyl-ACP | cytosol | 1.3.1.9 | QQR25551_1 | -
3-hydroxyacyl-[acyl-carrier-protein] dehydratase (n-C16:1) | (R)-3-hydroxy-cis-palm-9-eoyl-[acyl-carrier protein] → H2O + trans-3-cis-9-palmitoleoyl-[acyl-carrier protein] | cytosol | 4.2.1.59, 4.2.1.58, 4.2.1.60, 4.2.1.61 | - | -
enoyl-[acyl-carrier-protein] reductase (NADH) (n-C16:1) | H+ + NADH + trans-3-cis-9-palmitoleoyl-[acyl-carrier protein] ⇌ NAD + Hexadecenoyl-ACP | cytosol | 1.3.1.9 | QQR25551_1 | -
3-hydroxyacyl-[acyl-carrier-protein] dehydratase (n-C18:0) | R-3-Hydroxyoctadecanoyl-acyl-carrierprotein- → H2O + trans-octadec-2-enoyl-[acyl-carrier protein] | cytosol | 4.2.1.59, 4.2.1.58, 4.2.1.60, 4.2.1.61 | - | -
3-hydroxyacyl-[acyl-carrier-protein] dehydratase (n-C18:1) | (R)-3-hydroxy-cis-vacc-11-enoyl-[acyl-carrier protein] → H2O + trans-3-cis-11-vacceoyl-[acyl-carrier protein] | cytosol | 4.2.1.59, 4.2.1.58, 4.2.1.60, 4.2.1.61 | - | -
enoyl-[acyl-carrier-protein] reductase (NADH) (n-C18:1) | H+ + NADH + trans-3-cis-11-vacceoyl-[acyl-carrier protein] ⇌ NAD + Octadecenoyl-ACP | cytosol | 1.3.1.9 | QQR25551_1 | -
fatty-acyl-ACP hydrolase | H2O + Octadecanoyl-ACP → H+ + ACP + ocdca | cytosol | 3.1.2.14 | - | -

Subsystem: odd iso-branched-chain fatty acid biosynthesis